One subsystem of Path2Models BMID000000141956, a genome-scale metabolic model of Methylobacillus flagellatus (strain KT / ATCC 51484 / DSM 6875): 1 reaction and 4 genes.
The model assigns no subsystems; reactions are grouped by the KEGG pathway of their KEGG reaction, so a group may be only a fragment of its pathway. Arrows are two-way because the pipeline did not curate directions.

- H(+) + malonyl-CoA(5-) + ADP + phosphate <-> acetyl-CoA(4-) + ATP + bicarbonate in the intracellular. Acetyl-CoA:carbon-dioxide ligase (ADP-forming) (EC 6.4.1.2), encoded by Mfla_0024 or Mfla_0025 or Mfla_1248 or Mfla_1696.

Genes: Mfla_0024, Mfla_0025, Mfla_1248, Mfla_1696

Subsystem: Aflatoxin biosynthesis